iYY1101 (diCenzo-Lab/011_2023_Soybean_FBA): bja00860
Organism: an organism or community that the file does not name
49 reactions and 35 genes.

reaction | equation | compartment | EC | gene rule | PMID
succinyl-CoA:glycine C-succinyltransferase (decarboxylating) | H+ + Succinyl-CoA + Glycine -> CO2 + Coenzyme A + 5-Amino-4-oxopentanoate | cytoplasm | 2.3.1.37 | bll1200 | -
(S)-4-Amino-5-oxopentanoate 4,5-aminomutase | 5-Amino-4-oxopentanoate <-> L-Glutamate 1-semialdehyde | cytoplasm | 5.4.3.8 | blr3552 | -
5-aminolevulinate hydro-lyase (adding 5-aminolevulinate and cyclizing; porphobilinogen-forming) | 2 5-Amino-4-oxopentanoate -> 2 H2O + H+ + Porphobilinogen | cytoplasm | 4.2.1.24 | blr5037 | -
porphobilinogen:(4-[2-carboxyethyl]-3-[carboxymethyl]pyrrol-2-yl)methyltransferase (hydrolysing); porphobilinogen ammonia-lyase (polymerizing) | H2O + 4 Porphobilinogen -> 4 NH3 + Hydroxymethylbilan | cytoplasm | 2.5.1.61 | blr2398 | -
Hydroxymethylbilane hydro-lyase(cyclizing) | Hydroxymethylbilan -> H2O + Uroporphyrinogen II | cytoplasm | 4.2.1.75 | bll0566 | -
S-adenosyl-L-methionine:uroporphyrin-III C-methyltransferase | 2 S-Adenosyl-L-methionine + Uroporphyrinogen II -> 2 H+ + 2 S-Adenosyl-L-homocysteine + Precorrin 2 | cytoplasm | 2.1.1.107 | blr1477 or blr3273 | -
S-adenosyl-L-methionine:precorrin-4 C20-methyltransferase | S-Adenosyl-L-methionine + Precorrin 2 -> H+ + S-Adenosyl-L-homocysteine + Precorrin 3 | cytoplasm | 2.1.1.130 | blr3266 | -
precorrin-3A,NADH:oxygen oxidoreductase (20-hydroxylating) | 2 H+ + O2 + Nicotinamide adenine dinucleotide - reduced + Precorrin 3 -> H2O + Nicotinamide adenine dinucleotide + Precorrin 3B | cytoplasm | 1.14.13.83 | blr3264 | -
S-adenosyl-L-methionine:precorrin-3B C17-methyltransferase | S-Adenosyl-L-methionine + Precorrin 3B -> 2 H+ + S-Adenosyl-L-homocysteine + Precorrin 4 | cytoplasm | 2.1.1.131 | blr3267 | -
S-adenosyl-L-methionine:precorrin-4 C11 methyltransferase | S-Adenosyl-L-methionine + Precorrin 4 -> H+ + S-Adenosyl-L-homocysteine + Precorrin 5 | cytoplasm | 2.1.1.133 | blr3271 | -
PRCR5MT | H2O + S-Adenosyl-L-methionine + Precorrin 5 -> 2 H+ + Acetate + S-Adenosyl-L-homocysteine + Precorrin 6X | cytoplasm | 2.1.1.152 | blr3275 | -
precorrin-6Y:NADP+ oxidoreductase | H+ + Nicotinamide adenine dinucleotide phosphate - reduced + Precorrin 6X -> Nicotinamide adenine dinucleotide phosphate + Precorrin 6Y | cytoplasm | 1.3.1.54 | bll3268 | -
S-Adenosyl-L-methionine:1-precorrin-6Y C5,15-methyltransferase (C-12-decarboxylating) | 2 S-Adenosyl-L-methionine + Precorrin 6Y -> H+ + CO2 + 2 S-Adenosyl-L-homocysteine + Precorrin 8X | cytoplasm | 2.1.1.132 | blr3269 | -
Precorrin 8X 11,12-methylmutase | Precorrin 8X -> Hydrogenobyrinate | cytoplasm | 5.4.1.2 | blr3265 | -
HGBAMS | 2 H2O + 2 ATP + 2 L-Glutamine + Hydrogenobyrinate -> 2 H+ + 2 L-Glutamate + 2 Phosphate + 2 ADP + Hydrogenobyrinate a,c diamide | cytoplasm | 6.3.5.9 | blr3272 | -
L-glutamate:tRNA(Glu) ligase (AMP-forming) and L-glutamate-semialdehyde: NADP+ oxidoreductase(L-glutamyl-tRNA(Glu)-forming) | H+ + Nicotinamide adenine dinucleotide phosphate - reduced + L-Glutamate + ATP -> Nicotinamide adenine dinucleotide phosphate + AMP + Diphosphate + L-Glutamate 1-semialdehyde | cytoplasm | 6.1.1.17, 6.1.1.24, 1.2.1.70 | blr4838 | -
hydrogenobyrinic-acid-a,c-diamide:cobalt cobalt-ligase (ADP-forming) | H2O + ATP + Co2+ + Hydrogenobyrinate a,c diamide -> 2 H+ + Phosphate + ADP + Cob(II)yrinate a,c diamide | cytoplasm | 6.6.1.2 | bll0178 and bll0180 and blr3263 | -
cob(II)yrinic acid-a,c-diamide:FMN oxidoreductase | 2 Cob(II)yrinate a,c diamide + Reduced FMN -> 2 H+ + 2 Cob(I)yrinate a,c diamide + FMN | cytoplasm | 1.16.8.1 | - | -
ATP:cob(I)yrinic acid-a,c-diamide Cobeta-adenosyltransferase | ATP + Cob(I)yrinate a,c diamide -> Adenosyl cobyrinate a,c diamide + Inorganic triphosphate | cytoplasm | 2.5.1.17 | bll3260 | -
ADCOBHEXS | 4 H2O + 4 ATP + Adenosyl cobyrinate a,c diamide + 4 L-Glutamine -> 4 H+ + 4 L-Glutamate + 4 Phosphate + 4 ADP + Adenosyl cobyrinate hexaamide | cytoplasm | 6.3.5.10 | bll3259 | -
adenosylcobyric acid:(R)-1-aminopropan-2-ol ligase (ADP-forming) | ATP + Adenosyl cobyrinate hexaamide + (R)-1-Aminopropan-2-ol -> H+ + Phosphate + ADP + Adenosyl cobinamid | cytoplasm | 6.3.1.10 | blr3257 and blr3258 | -
ACBIPGT2 | Adenosyl cobinamid + GTP -> H+ + Adenosyl cobinamide phosphat + GDP | cytoplasm | 2.7.1.156 | bll3256 | -
Adenosyl cobinamide phosphate guanyltransferase | H+ + Adenosyl cobinamide phosphat + GTP -> Diphosphate + Adenosine-GDP-cobinamide | cytoplasm | 2.7.7.62 | bll3256 | -
Adenosylcobalamin 5'-phosphate synthase | Adenosine-GDP-cobinamide + N1-(alpha-D-ribosyl)-5,6-dimethylbenzimidazole -> H+ + Cobamide coenzyme + GMP | cytoplasm | 2.7.8.26 | bll3255 | -
adenosylcobinamide amidohydrolase | Adenosyl cobyrinate hexaamide + (R)-1-Aminopropan-2-ol <-> H2O + Adenosyl cobinamid | cytoplasm | 3.5.1.90 | - | -
Adenosyl cobinamide kinase | ATP + Adenosyl cobinamid -> H+ + ADP + Adenosyl cobinamide phosphat | cytoplasm | 2.7.1.156 | bll3256 | -
adenosylcobyric acid:(R)-1-aminopropan-2-yl phosphate ligase | ATP + Adenosyl cobyrinate hexaamide + D-1-Aminopropan-2-ol O-phosphate -> H+ + Phosphate + ADP + Adenosyl cobinamide phosphat | cytoplasm | 6.3.1.10 | blr3257 and blr3258 | -
S-Adenosyl-L-methionine:uroporphyrin-III C-methyltransferase | Nicotinamide adenine dinucleotide + Precorrin 2 -> H+ + Nicotinamide adenine dinucleotide - reduced + Sirohydrochlori | cytoplasm | 1.3.1.76 | blr1477 | -
sirohydrochlorin cobalt-lyase | Co2+ + Sirohydrochlori -> 2 H+ + Cobalt-sirohydrochlorin | cytoplasm | 4.99.1.3 | - | -
S-adenosyl-L-methionine:cobalt-factor-II C20-methyltransferase | S-Adenosyl-L-methionine + Cobalt-sirohydrochlorin -> H+ + S-Adenosyl-L-homocysteine + Cobalt-factor III | cytoplasm | 2.1.1.151 | blr3266 | -
cobalt-precorrin 3 dehydrogenase | 2 H+ + Cobalt-factor III <-> Cobalt-precorrin 3 | cytoplasm | - | - | -
Precorrin-3B C17-methyltransferase | S-Adenosyl-L-methionine + Cobalt-precorrin 3 -> S-Adenosyl-L-homocysteine + Cobalt-precorrin 4 | cytoplasm | 2.1.1.131 | blr3267 | -
cobalt-precorrin-4 methyltransferase | S-Adenosyl-L-methionine + Cobalt-precorrin 4 -> H+ + S-Adenosyl-L-homocysteine + Cobalt-precorrin 5A | cytoplasm | 2.1.1.271 | blr3271 | -
Uroporphyrinogen-III carboxy-lyase | 4 H+ + Uroporphyrinogen II -> 4 CO2 + Coproporphyrinogen II | cytoplasm | 4.1.1.37 | bll2399 | -
Coproporphyrinogen:oxygen oxidoreductase(decarboxylating) | 2 H+ + O2 + Coproporphyrinogen II -> 2 H2O + 2 CO2 + Protoporphyrinogen I | cytoplasm | 1.3.3.3 | bll2481 | -
protoporphyrinogen-IX:oxygen oxidoreductase | 3 O2 + Protoporphyrinogen I -> 3 Hydrogen peroxide + Protoporphyrin | cytoplasm | 1.3.3.4 | - | -
protoheme ferro-lyase (protoporphyrin-forming) | Protoporphyrin + Fe2+ -> 2 H+ + Heme | cytoplasm | 4.99.1.1 | bll7752 | -
coproporphyrinogen-III:S-adenosyl-L-methionine oxidoreductase(decarboxylating) | 2 S-Adenosyl-L-methionine + Coproporphyrinogen II -> 2 CO2 + 2 L-Methionine + 2 5'-Deoxyadenosine + Protoporphyrinogen I | cytoplasm | 1.3.99.22 | bll0672 or bll2007 or bll7086 | -
Cobalt precorrin 5b methyltransferase | S-Adenosyl-L-methionine + Cobalt-precorrin 5B -> S-Adenosyl-L-homocysteine + Cobalt-precorrin 6 | cytoplasm | 2.1.1.195 | - | -
Precorrin-6A reductase | H+ + Nicotinamide adenine dinucleotide phosphate - reduced + Cobalt-precorrin 6 -> Nicotinamide adenine dinucleotide phosphate + Cobalt-dihydro-precorrin 6 | cytoplasm | 1.3.1.54 | bll3268 | -
CDPC6MT | S-Adenosyl-L-methionine + Cobalt-dihydro-precorrin 6 -> S-Adenosyl-L-homocysteine + Cobalt-precorrin 7 | cytoplasm | 2.1.1.132 | - | -
CPC7MT | S-Adenosyl-L-methionine + Cobalt-precorrin 7 -> H+ + CO2 + S-Adenosyl-L-homocysteine + Cobalt-precorrin 8 | cytoplasm | - | - | -
Precorrin-8X methylmutase | Cobalt-precorrin 8 -> Cobyrinate | cytoplasm | 5.4.1.2 | blr3265 | -
CYRDAS2 | 2 H2O + 2 ATP + 2 L-Glutamine + Cobyrinate -> 2 H+ + 2 L-Glutamate + 2 Phosphate + 2 ADP + Cob(II)yrinate a,c diamide | cytoplasm | 6.3.1.- | blr3272 | -
Cobalt precorrin 5a deacetylation | H2O + Cobalt-precorrin 5A -> Acetaldehyde + H+ + Cobalt-precorrin 5B | extracellular | 3.1.7.12 | blr3270 | -
ATP:L-threonine O-phosphotransferase | ATP + L-Threonine -> H+ + ADP + L-Threonine O-3-phosphate | cytoplasm | 2.7.1.- | - | -
L-threonine-O-3-phosphate carboxy-lyase | H+ + L-Threonine O-3-phosphate -> CO2 + D-1-Aminopropan-2-ol O-phosphate | cytoplasm | 4.1.1.81 | - | -
Nicotinate-nucleotide:dimethylbenzimidazole phospho-D-ribosyltransferase | 5,6-Dimethylbenzimidazole + Nicotinate D-ribonucleotide -> H+ + Nicotinate + N1-(5-Phospho-alpha-D-ribosyl)-5,6-dimethylbenzimidazole | cytoplasm | 2.4.2.21 | blr3276 | -
Alpha-ribazole 5-phosphate phosphatase | H2O + N1-(5-Phospho-alpha-D-ribosyl)-5,6-dimethylbenzimidazole -> Phosphate + N1-(alpha-D-ribosyl)-5,6-dimethylbenzimidazole | cytoplasm | 3.1.3.73 | bll0327 | -